C5-branched dibasic acid metabolism in Saccharomyces cerevisiae S288C
Subsystem of The Consensus Genome-Scale Metabolic Model of Yeast (hongzhonglu/digital_cell_course), a genome-scale metabolic model of Saccharomyces cerevisiae S288C. It holds 3 reactions and 2 genes.

1. itaconate-CoA ligase (ADP-forming), EC 6.2.1.5
   ATP + CoA + itaconate <-> ADP + itaconyl-CoA + phosphate  (mitochondrion)
   Genes: LSC2 and LSC1
   Evidence: PMID 9874242

2. spontaneous cis-aconitate(3-) to trans-aconitate
   cis-aconitate <-> trans-aconitate  (mitochondrion)
   Evidence: PMID 11329290

3. spontaneous cis-aconitate(3-) to trans-aconitate
   cis-aconitate <-> trans-aconitate  (cytoplasm)
   Evidence: PMID 11329290